One subsystem of bg11-EX_photon_e:95.61-ethylene_28Context_Model (extrevaro/e-merlin), a genome-scale metabolic model of an organism or community that the file does not name: 17 reactions and 13 genes.
The model file names no subsystems; reactions are grouped by the subsystem or pathway that their identifiers have in BiGG, VMH, KEGG or MetaCyc, so a group may be only a fragment of its pathway.

1. Acetolactate synthase, EC 2.2.1.6
   H+ + 2 Pyruvate -> CO2 + (S)-2-Acetolactate  (cytosol)
   Genes: SGL_RS09105 and SGL_RS09150 and SGL_RS13860

2. Ketol-acid reductoisomerase (2,3-dihydroxy-3-methylbutanoate), EC 1.1.1.383, 1.1.1.86
   H+ + NADPH + (S)-2-Acetolactate -> NADP+ + (R)-2,3-Dihydroxy-3-methylbutanoate  (cytosol)
   Genes: SGL_RS17215

3. Dihydroxy-acid dehydratase (2,3-dihydroxy-3-methylbutanoate), EC 4.2.1.9
   (R)-2,3-Dihydroxy-3-methylbutanoate -> H2O + 3-Methyl-2-oxobutanoate  (cytosol)
   Genes: SGL_RS18015

4. 2-isopropylmalate synthase, EC 2.3.3.13
   H2O + Acetyl-CoA + 3-Methyl-2-oxobutanoate -> H+ + CoA + 3-Carboxy-3-hydroxy-4-methylpentanoate  (cytosol)
   Genes: SGL_RS11140 or SGL_RS12850

5. 2-isopropylmalate hydratase, EC 4.2.1.33
   H2O + 2-Isopropylmaleate <-> 3-Carboxy-3-hydroxy-4-methylpentanoate  (cytosol)
   Genes: SGL_RS10800 and SGL_RS17620

6. Valine transaminase, EC 2.6.1.42, 2.6.1.6
   2-Oxoglutarate + L-Valine <-> L-Glutamate + 3-Methyl-2-oxobutanoate  (cytosol)
   Genes: SGL_RS16510

7. Isoleucine transaminase, EC 2.6.1.42
   2-Oxoglutarate + L-Isoleucine <-> L-Glutamate + (S)-3-Methyl-2-oxopentanoate  (cytosol)
   Genes: SGL_RS16510

8. Leucine transaminase (irreversible), EC 2.6.1.42, 2.6.1.6, 2.6.1.67
   L-Glutamate + 4-Methyl-2-oxopentanoate -> 2-Oxoglutarate + L-Leucine  (cytosol)
   Genes: SGL_RS16510

9. Leucine transaminase, EC 2.6.1.42, 2.6.1.6, 2.6.1.67
   2-Oxoglutarate + L-Leucine <-> L-Glutamate + 4-Methyl-2-oxopentanoate  (cytosol)
   Genes: SGL_RS16510

10. 3-hydroxyisobutyrate dehydrogenase, EC 1.1.1.35
   NAD+ + 3-Hydroxy-2-methylpropanoate -> H+ + NADH + (S)-Methylmalonate semialdehyde  (cytosol)
   Genes: SGL_RS13640

11. 3-isopropylmalate dehydrogenase, EC 1.1.1.85
   NAD+ + 3-Carboxy-2-hydroxy-4-methylpentanoate -> H+ + NADH + 3-Carboxy-4-methyl-2-oxopentanoate  (cytosol)
   Genes: SGL_RS09375

12. 2-Oxo-4-methyl-3-carboxypentanoate decarboxylation, EC 1.1.1.85
   H+ + 3-Carboxy-4-methyl-2-oxopentanoate -> CO2 + 4-Methyl-2-oxopentanoate  (cytosol)

13. 3-isopropylmalate dehydratase, EC 4.2.1.33
   3-Carboxy-2-hydroxy-4-methylpentanoate <-> H2O + 2-Isopropylmaleate  (cytosol)
   Genes: SGL_RS10800 and SGL_RS17620

14. L-threonine deaminase, EC 4.3.1.19
   L-Threonine -> Ammonium + 2-Oxobutanoate  (cytosol)
   Genes: SGL_RS06140

15. 2-aceto-2-hydroxybutanoate synthase, EC 2.2.1.6
   H+ + Pyruvate + 2-Oxobutanoate -> CO2 + (S)-2-Aceto-2-hydroxybutanoate  (cytosol)
   Genes: SGL_RS09105 and SGL_RS09150 and SGL_RS13860

16. Ketol-acid reductoisomerase (2-Acetolactate), EC 1.1.1.86
   H+ + NADPH + (S)-2-Aceto-2-hydroxybutanoate -> NADP+ + (R)-2,3-Dihydroxy-3-methylpentanoate  (cytosol)
   Genes: SGL_RS17215

17. Dihydroxy-acid dehydratase (2,3-dihydroxy-3-methylpentanoate), EC 4.2.1.9
   (R)-2,3-Dihydroxy-3-methylpentanoate -> H2O + (S)-3-Methyl-2-oxopentanoate  (cytosol)
   Genes: SGL_RS18015

Genes: SGL_RS09105, SGL_RS09150, SGL_RS13860, SGL_RS13640, SGL_RS16510, SGL_RS18015, SGL_RS09375, SGL_RS10800, SGL_RS17620, SGL_RS11140, SGL_RS12850, SGL_RS17215, SGL_RS06140

Subsystem: Valine, leucine, and isoleucine metabolism